lane122s000601_bin.4.o (franciscozorrilla/soil_auxo): Transport, Outer Membrane
Organism: an organism or community that the file does not name
17 reactions and 10 genes.
The model file names no subsystems; reactions are grouped by the subsystem or pathway that their identifiers have in BiGG, VMH, KEGG or MetaCyc, so a group may be only a fragment of its pathway.

- 2-Oxobutanoate [extracellular space] <=> 2-Oxobutanoate [periplasm]. 2-oxobutanoate transport via diffusion (extracellular to periplasm), encoded by k141_139167_flag_0_multi_3_9684_len_22831_13 or k141_147707_flag_1_multi_2_0000_len_5008_5.
- 3-Methylbutanoic acid [extracellular space] <=> 3-Methylbutanoic acid [periplasm]. 3-methylbutanoic acid transport via diffusion (extracellular to periplasm), encoded by k141_139167_flag_0_multi_3_9684_len_22831_13 or k141_147707_flag_1_multi_2_0000_len_5008_5.
- 4-Hydroxybenzaldehyde [extracellular space] <=> 4-Hydroxybenzaldehyde [periplasm]. 4-hydroxybenzaldehyde transport via diffusion (extracellular to periplasm), encoded by k141_139167_flag_0_multi_3_9684_len_22831_13 or k141_147707_flag_1_multi_2_0000_len_5008_5.
- Benzoate [extracellular space] <=> Benzoate [periplasm]. Benzoate transport via diffusion (extracellular to periplasm), encoded by k141_139167_flag_0_multi_3_9684_len_22831_13 or k141_147707_flag_1_multi_2_0000_len_5008_5.
- Chloramphenicol [periplasm] + H+ [periplasm] => Chloramphenicol [extracellular space] + H+ [cytosol]. Chloramphenicol transport via TolC system, encoded by k141_121984_flag_1_multi_8_3982_len_11515_1 and k141_280122_flag_1_multi_5_9903_len_17167_7 and k141_673469_flag_0_multi_3_1633_len_6938_2.
- Chromate [extracellular space] <=> Chromate [periplasm]. Cromate transport via diffusion (extracellular to periplasm), encoded by k141_139167_flag_0_multi_3_9684_len_22831_13 or k141_147707_flag_1_multi_2_0000_len_5008_5.
- Doxorubicin [periplasm] + H+ [periplasm] => Doxorubicin [extracellular space] + H+ [cytosol]. Doxorubicin transport via TolC system, encoded by k141_121984_flag_1_multi_8_3982_len_11515_1 and k141_280122_flag_1_multi_5_9903_len_17167_7 and k141_673469_flag_0_multi_3_1633_len_6938_2.
- Fe(III)dicitrate [extracellular space] + H+ [periplasm] => Fe(III)dicitrate [periplasm] + H+ [cytosol]. Ferric-dicitrate transport via ton system (extracellular), encoded by (k141_299602_flag_0_multi_5_8665_len_4561_1 and k141_302674_flag_1_multi_5_3310_len_7936_2 and k141_380214_flag_0_multi_5_8723_len_17426_9) or (k141_299602_flag_0_multi_5_8665_len_4561_1 and k141_302674_flag_1_multi_5_3310_len_7936_2 and k141_380214_flag_0_multi_5_8723_len_17426_8 and k141_380214_flag_0_multi_5_8723_len_17426_9) or (k141_302674_flag_1_multi_5_3310_len_7936_2 and k141_380214_flag_0_multi_5_8723_len_17426_8 and k141_380214_flag_0_multi_5_8723_len_17426_9 and k141_463965_flag_1_multi_4_9963_len_13213_16).
- Fe-enterobactin [extracellular space] + H+ [periplasm] => Fe-enterobactin [periplasm] + H+ [cytosol]. Fe-enterobactin transport via ton system (extracellular), encoded by k141_380214_flag_0_multi_5_8723_len_17426_9 or (k141_302674_flag_1_multi_5_3310_len_7936_2 and k141_380214_flag_0_multi_5_8723_len_17426_9) or (k141_302674_flag_1_multi_5_3310_len_7936_2 and k141_380214_flag_0_multi_5_8723_len_17426_8 and k141_380214_flag_0_multi_5_8723_len_17426_9).
- Fusidic acid [periplasm] + H+ [periplasm] => Fusidic acid [extracellular space] + H+ [cytosol]. Fusidic acid transport via TolC system, encoded by k141_121984_flag_1_multi_8_3982_len_11515_1 and k141_280122_flag_1_multi_5_9903_len_17167_7 and k141_673469_flag_0_multi_3_1633_len_6938_2.
- Guanine [extracellular space] <=> Guanine [periplasm]. Guanine transport via diffusion (extracellular to periplasm), encoded by k141_139167_flag_0_multi_3_9684_len_22831_13 or k141_147707_flag_1_multi_2_0000_len_5008_5.
- Oxalate [extracellular space] <=> Oxalate [periplasm]. Oxalate:Formate antiporter (extracellular to periplasm), encoded by k141_139167_flag_0_multi_3_9684_len_22831_13 or k141_147707_flag_1_multi_2_0000_len_5008_5.
- Pentanoate [extracellular space] <=> Pentanoate [periplasm]. Pentanoate transport via diffusion (extracellular to periplasm), encoded by k141_139167_flag_0_multi_3_9684_len_22831_13 or k141_147707_flag_1_multi_2_0000_len_5008_5.
- Toluene [extracellular space] <=> Toluene [periplasm]. Toluene  outer membrane porin transport, encoded by k141_139167_flag_0_multi_3_9684_len_22831_13 or k141_147707_flag_1_multi_2_0000_len_5008_5.
- H+ [periplasm] + Tetracycline [periplasm] => H+ [cytosol] + Tetracycline [extracellular space]. Tetracycline transport via TolC system, encoded by k141_121984_flag_1_multi_8_3982_len_11515_1 and k141_280122_flag_1_multi_5_9903_len_17167_7 and k141_673469_flag_0_multi_3_1633_len_6938_2.
- Novobiocin [extracellular space] <=> Novobiocin [periplasm]. Novobiocin transport via diffusion (extracellular to periplasm), spontaneous (no gene).
- H+ [periplasm] + Novobiocin [periplasm] => H+ [cytosol] + Novobiocin [extracellular space]. Novobiocin transport via TolC system, encoded by k141_121984_flag_1_multi_8_3982_len_11515_1 and k141_280122_flag_1_multi_5_9903_len_17167_7 and k141_673469_flag_0_multi_3_1633_len_6938_2.

Genes: k141_139167_flag_0_multi_3_9684_len_22831_13, k141_147707_flag_1_multi_2_0000_len_5008_5, k141_121984_flag_1_multi_8_3982_len_11515_1, k141_280122_flag_1_multi_5_9903_len_17167_7, k141_673469_flag_0_multi_3_1633_len_6938_2, k141_299602_flag_0_multi_5_8665_len_4561_1, k141_302674_flag_1_multi_5_3310_len_7936_2, k141_380214_flag_0_multi_5_8723_len_17426_9, k141_380214_flag_0_multi_5_8723_len_17426_8, k141_463965_flag_1_multi_4_9963_len_13213_16